One subsystem of Arnold2014_fum2_Cold_Loopless_100220 (HAHerrmann/FluxSamplingCol0Fum2), a genome-scale metabolic model of Arabidopsis thaliana: 4 reactions and 66 genes.

- Ubiquinone [mitochondrion] + NADH [mitochondrion] + 5 H+, proton [mitochondrion] => NAD+ [mitochondrion] + Ubiquinol [mitochondrion] + 4 H+, proton [intermembraneSpace]. NADH dehydrogenase (Q) (EC 1.6.5.3), encoded by (ATMG01275 or ATMG01120 or ATMG00516) and (ATMG00285 or ATMG01320) and ATMG00990 and (nad4 or nad4L) and (ATMG00513 or ATMG00665 or ATMG00060) and nad6 and nad7 and ATMG00070 and EMB1467 and AT5G11770 (AT1G79010 or AT1G16700) and CI51 and AT4G02580.
- ADP [mitochondrion] + Orthophosphate [mitochondrion] + 4 H+, proton [intermembraneSpace] <=> H2O, water [mitochondrion] + ATP [mitochondrion] + 3 H+, proton [mitochondrion]. ATP synthase (EC 3.6.3.14), encoded by 3*(atp1) and 3*(AT5G08670 or AT5G08690 or AT5G08680) and ATP3 and (ATP5 or AT5G47030) and AT1G51650 and (ATMG00410 or ATMG01170) and 2*(ATMG00640 or ATMG00480) and 12*(ATMG01080 or AT2G07671) and ATPQ.
- Ubiquinol [mitochondrion] + 2 H+, proton [mitochondrion] + 2 Oxidized cytochrome c [mitochondrion] => Ubiquinone [mitochondrion] + 2 Reduced cytochrome c [mitochondrion] + 4 H+, proton [intermembraneSpace]. Cytc reductase (EC 1.10.2.2), encoded by (AT1G51980 or MPPalpha) and MPPBETA and (AT2G07727 or ATMG00220) and (AT3G27240 or AT5G40810) and (AT5G13440 or AT5G13430) and (AT2G01090 or AT1G15120) and (AT4G32470 or AT5G25450) and (AT3G10860 or AT5G05370) and AT3G52730.
- O2, oxygen [mitochondrion] + 4 Reduced cytochrome c [mitochondrion] + 8 H+, proton [mitochondrion] => 2 H2O, water [mitochondrion] + 4 H+, proton [intermembraneSpace] + 4 Oxidized cytochrome c [mitochondrion]. Cytc oxidase (EC 1.9.3.1), encoded by cox1 and cox2 and ATMG00730 and (AT3G15640 or AT1G80230) and (AT2G47380 or AT3G62400 or AT5G61310) and AT4G37380 and (COX6B or AT5G57815 or AT4G28060).

Subsystem: oxidative phosphorylation